Pathway: 2-Oxocarboxylic acid metabolism - Kineobactrum salinum
KEGG pathway kim01210
Organism: Kineobactrum salinum (Prokaryotes > Bacteria > other Gammaproteobacteria > Kineobactrum)
The steps and any description are KEGG's general ones. This genome's genes are matched to them by orthology.
Class: Pathway map

2-Oxocarboxylic acids, also called 2-oxo acids and alpha-keto acids, are the most elementary set of metabolites that includes pyruvate (2-oxopropanoate), 2-oxobutanoate, oxaloacetate (2-oxosuccinate) and 2-oxoglutarate. This diagram illustrates the architecture of chain extension and modification reaction modules for 2-oxocarboxylic acids. The chain extension module RM001 is a tricarboxylic pathway where acetyl-CoA derived carbon is used to extend the chain length by one. The chain modification modules RM002 (including RM032) and RM033, together with a reductive amination step (RC00006 or RC00036), generate basic and branched-chain amino acids, respectively. The modification module RM030 is used in the biosynthesis of glucosinolates, a class of plant secondary metabolites, for conversion to oxime followed by addition of thio-glucose moiety. Furthermore, the chain extension from 2-oxoadipate to 2-oxosuberate is followed by coenzyme B biosynthesis in methonogenic archaea.

## Valine/isoleucine biosynthesis, pyruvate => valine / 2-oxobutanoate => isoleucine (module M00019, complete in this genome)
(1) Pyruvate => (S)-2-Acetolactate. (S)-2-Acetolactate + CO2 <=> 2 Pyruvate (R00226, EC 2.2.1.6). Catalysed by acetolactate synthase I/II/III large subunit: G3T16_02515, ilvB (G3T16_03475), G3T16_04485, G3T16_05190, G3T16_06560, G3T16_08450, G3T16_14075; acetolactate synthase I/III small subunit: ilvN (G3T16_14080).
(2) (S)-2-Acetolactate <=> 3-Hydroxy-3-methyl-2-oxobutanoic acid (R05071, EC 1.1.1.86). Catalysed by ketol-acid reductoisomerase: ilvC (G3T16_14085).
(3) 3-Hydroxy-3-methyl-2-oxobutanoic acid => (R)-2,3-Dihydroxy-3-methylbutanoate. (R)-2,3-Dihydroxy-3-methylbutanoate + NADP+ <=> 3-Hydroxy-3-methyl-2-oxobutanoic acid + NADPH + H+ (R04440, EC 1.1.1.86). Catalysed by ketol-acid reductoisomerase: ilvC.
- Alternative to steps 2-3: (S)-2-Acetolactate => (R)-2,3-Dihydroxy-3-methylbutanoate. (R)-2,3-Dihydroxy-3-methylbutanoate + NADP+ <=> (S)-2-Acetolactate + NADPH + H+ (R04439, EC 1.1.1.86). Catalysed by ketol-acid reductoisomerase: ilvC.
(4) (R)-2,3-Dihydroxy-3-methylbutanoate => 3-Methyl-2-oxobutanoic acid. (R)-2,3-Dihydroxy-3-methylbutanoate <=> 3-Methyl-2-oxobutanoic acid + H2O (R04441, EC 4.2.1.9). Catalysed by dihydroxy-acid dehydratase: ilvD (G3T16_09980).
(5) 3-Methyl-2-oxobutanoic acid <=> L-Valine. L-Valine + 2-Oxoglutarate <=> 3-Methyl-2-oxobutanoic acid + L-Glutamate (R01214, EC 2.6.1.42). Catalysed by branched-chain amino acid aminotransferase: G3T16_03590, G3T16_10020.
(6) New starting compound: 2-Oxobutanoate => (S)-2-Aceto-2-hydroxybutanoate. Pyruvate + 2-Oxobutanoate <=> (S)-2-Aceto-2-hydroxybutanoate + CO2 (R08648, EC 2.2.1.6). Catalysed by acetolactate synthase I/II/III large subunit: G3T16_02515, ilvB, G3T16_04485, G3T16_05190, G3T16_06560, G3T16_08450, G3T16_14075; acetolactate synthase I/III small subunit: ilvN.
(7) (S)-2-Aceto-2-hydroxybutanoate <=> (R)-3-Hydroxy-3-methyl-2-oxopentanoate (R05069, EC 1.1.1.86). Catalysed by ketol-acid reductoisomerase: ilvC.
(8) (R)-3-Hydroxy-3-methyl-2-oxopentanoate => (R)-2,3-Dihydroxy-3-methylpentanoate. (R)-2,3-Dihydroxy-3-methylpentanoate + NADP+ <=> (R)-3-Hydroxy-3-methyl-2-oxopentanoate + NADPH + H+ (R05068, EC 1.1.1.86). Catalysed by ketol-acid reductoisomerase: ilvC.
(9) (R)-2,3-Dihydroxy-3-methylpentanoate => (S)-3-Methyl-2-oxopentanoic acid. (R)-2,3-Dihydroxy-3-methylpentanoate <=> (S)-3-Methyl-2-oxopentanoic acid + H2O (R05070, EC 4.2.1.9). Catalysed by dihydroxy-acid dehydratase: ilvD.
(10) (S)-3-Methyl-2-oxopentanoic acid <=> L-Isoleucine. L-Isoleucine + 2-Oxoglutarate <=> (S)-3-Methyl-2-oxopentanoic acid + L-Glutamate (R02199, EC 2.6.1.42). Catalysed by branched-chain amino acid aminotransferase: G3T16_03590, G3T16_10020.

## Citrate cycle, first carbon oxidation, oxaloacetate => 2-oxoglutarate (module M00010, complete in this genome)
(1) Oxaloacetate + Acetyl-CoA => Citrate. Citrate + CoA <=> Acetyl-CoA + H2O + Oxaloacetate (R00351, EC 2.3.3.1). Catalysed by citrate synthase: gltA (G3T16_02190).
(2) Citrate => Isocitrate. Citrate <=> cis-Aconitate + H2O (R01325, EC 4.2.1.3). Catalysed by aconitate hydratase 2 / 2-methylisocitrate dehydratase: acnB (G3T16_19705). Then: Isocitrate <=> cis-Aconitate + H2O (R01900, EC 4.2.1.3). Catalysed by aconitate hydratase 2 / 2-methylisocitrate dehydratase: acnB. Alternatively: Citrate <=> Isocitrate (R01324, EC 4.2.1.3). Catalysed by aconitate hydratase 2 / 2-methylisocitrate dehydratase: acnB.
(3) Isocitrate => 2-Oxoglutarate. Isocitrate + NADP+ <=> Oxalosuccinate + NADPH + H+ (R01899, EC 1.1.1.42). Catalysed by isocitrate dehydrogenase: icd (G3T16_00145). Then: Oxalosuccinate <=> 2-Oxoglutarate + CO2 (R00268, EC 1.1.1.42). Catalysed by isocitrate dehydrogenase: icd. Alternatively: Isocitrate + NADP+ <=> 2-Oxoglutarate + CO2 + NADPH + H+ (R00267, EC 1.1.1.42). Catalysed by isocitrate dehydrogenase: icd.

## Ornithine biosynthesis, glutamate => ornithine (module M00028, complete in this genome)
(1) L-Glutamate => N-Acetyl-L-glutamate. Acetyl-CoA + L-Glutamate <=> CoA + N-Acetyl-L-glutamate (R00259, EC 2.3.1.1). Catalysed by amino-acid N-acetyltransferase: argA (G3T16_09990).
(2) N-Acetyl-L-glutamate => N-Acetyl-L-glutamate 5-phosphate. ATP + N-Acetyl-L-glutamate <=> ADP + N-Acetyl-L-glutamate 5-phosphate (R02649, EC 2.7.2.8). Catalysed by acetylglutamate kinase: argB (G3T16_09165).
(3) N-Acetyl-L-glutamate 5-phosphate => N-Acetyl-L-glutamate 5-semialdehyde. N-Acetyl-L-glutamate 5-semialdehyde + Orthophosphate + NADP+ <=> N-Acetyl-L-glutamate 5-phosphate + NADPH + H+ (R03443, EC 1.2.1.38). Catalysed by N-acetyl-gamma-glutamyl-phosphate reductase: G3T16_11865.
(4) N-Acetyl-L-glutamate 5-semialdehyde => N-Acetylornithine. N-Acetylornithine + 2-Oxoglutarate <=> N-Acetyl-L-glutamate 5-semialdehyde + L-Glutamate (R02283, EC 2.6.1.11). Catalysed by acetylornithine/N-succinyldiaminopimelate aminotransferase: G3T16_07150.
(5) N-Acetylornithine => L-Ornithine. N-Acetylornithine + H2O <=> Acetate + L-Ornithine (R00669, EC 3.5.1.16). Catalysed by acetylornithine deacetylase: argE (G3T16_09995).

## Leucine biosynthesis, 2-oxoisovalerate => 2-oxoisocaproate (module M00432, complete in this genome)
(1) 3-Methyl-2-oxobutanoic acid + Acetyl-CoA => alpha-Isopropylmalate. alpha-Isopropylmalate + CoA <=> Acetyl-CoA + 3-Methyl-2-oxobutanoic acid + H2O (R01213, EC 2.3.3.13). Catalysed by 2-isopropylmalate synthase: leuA (G3T16_09945).
(2) alpha-Isopropylmalate => (2R,3S)-3-Isopropylmalate. alpha-Isopropylmalate <=> 2-Isopropylmaleate + H2O (R03968, EC 4.2.1.33). Catalysed by 3-isopropylmalate/(R)-2-methylmalate dehydratase large subunit: leuC (G3T16_19575); 3-isopropylmalate/(R)-2-methylmalate dehydratase small subunit: leuD (G3T16_19580). Then: (2R,3S)-3-Isopropylmalate <=> 2-Isopropylmaleate + H2O (R04001, EC 4.2.1.33). Catalysed by 3-isopropylmalate/(R)-2-methylmalate dehydratase large subunit: leuC; 3-isopropylmalate/(R)-2-methylmalate dehydratase small subunit: leuD.
(3) (2R,3S)-3-Isopropylmalate => 4-Methyl-2-oxopentanoate. (2R,3S)-3-Isopropylmalate + NAD+ <=> (2S)-2-Isopropyl-3-oxosuccinate + NADH + H+ (R04426, EC 1.1.1.85). Catalysed by 3-isopropylmalate dehydrogenase: leuB (G3T16_19585). Then: 4-Methyl-2-oxopentanoate + CO2 <=> (2S)-2-Isopropyl-3-oxosuccinate (R01652). Non-enzymatic.

## Ectoine biosynthesis, aspartate => ectoine (module M00033, complete in this genome)
(1) L-Aspartate => 4-Phospho-L-aspartate. ATP + L-Aspartate <=> ADP + 4-Phospho-L-aspartate (R00480, EC 2.7.2.4). Catalysed by aspartate kinase: G3T16_02940, G3T16_14770, G3T16_17805.
(2) 4-Phospho-L-aspartate => L-Aspartate 4-semialdehyde. L-Aspartate 4-semialdehyde + Orthophosphate + NADP+ <=> 4-Phospho-L-aspartate + NADPH + H+ (R02291, EC 1.2.1.11). Catalysed by aspartate-semialdehyde dehydrogenase: G3T16_19590.
(3) L-Aspartate 4-semialdehyde => L-2,4-Diaminobutanoate. L-Glutamate + L-Aspartate 4-semialdehyde <=> 2-Oxoglutarate + L-2,4-Diaminobutanoate (R06977, EC 2.6.1.76). Catalysed by diaminobutyrate-2-oxoglutarate transaminase: ectB (G3T16_02950).
(4) L-2,4-Diaminobutanoate => N(gamma)-Acetyldiaminobutyrate. L-2,4-Diaminobutanoate + Acetyl-CoA <=> N(gamma)-Acetyldiaminobutyrate + CoA (R06978, EC 2.3.1.178). Catalysed by L-2,4-diaminobutyric acid acetyltransferase: ectA (G3T16_02955).
(5) N(gamma)-Acetyldiaminobutyrate => Ectoine. N(gamma)-Acetyldiaminobutyrate <=> H2O + Ectoine (R06979, EC 4.2.1.108). Catalysed by L-ectoine synthase: G3T16_02945.

## Isoleucine biosynthesis, pyruvate => 2-oxobutanoate (module M00535, partly present)
(1) Pyruvate => (R)-2-Methylmalate. Reaction R07399. No gene is listed for this step.
(2) (R)-2-Methylmalate => 2-Methylmaleate. (R)-2-Methylmalate <=> 2-Methylmaleate + H2O (R03896, EC 4.2.1.35). Catalysed by 3-isopropylmalate/(R)-2-methylmalate dehydratase large subunit: leuC; 3-isopropylmalate/(R)-2-methylmalate dehydratase small subunit: leuD.
(3) 2-Methylmaleate => D-erythro-3-Methylmalate. 2-Methylmaleate + H2O <=> D-erythro-3-Methylmalate (R03898, EC 4.2.1.35). Catalysed by 3-isopropylmalate/(R)-2-methylmalate dehydratase large subunit: leuC; 3-isopropylmalate/(R)-2-methylmalate dehydratase small subunit: leuD.
(4) D-erythro-3-Methylmalate => 2-Oxobutanoate. 2-Oxobutanoate + CO2 + NADH + H+ <=> D-erythro-3-Methylmalate + NAD+ (R00994, EC 1.1.1.85). Catalysed by 3-isopropylmalate dehydrogenase: leuB.

## Further reactions
- Links 2-Oxoglutarate + L-Phenylalanine and L-Glutamate + Phenylpyruvate. L-Phenylalanine + 2-Oxoglutarate <=> Phenylpyruvate + L-Glutamate (R00694, EC 2.6.1.1). Catalysed by aspartate aminotransferase: G3T16_04720.
- Links 2-Oxoglutarate + L-Tyrosine and L-Glutamate + 3-(4-Hydroxyphenyl)pyruvate. L-Tyrosine + 2-Oxoglutarate <=> 3-(4-Hydroxyphenyl)pyruvate + L-Glutamate (R00734, EC 2.6.1.1). Catalysed by aspartate aminotransferase: G3T16_04720.
- 2-Oxoglutarate => Succinyl-CoA. 2 Reduced ferredoxin + Succinyl-CoA + CO2 + 2 H+ <=> 2 Oxidized ferredoxin + 2-Oxoglutarate + CoA (R01197, EC 1.2.7.11, 1.2.7.3). Catalysed by 2-oxoglutarate/2-oxoacid ferredoxin oxidoreductase subunit alpha: G3T16_02250; 2-oxoglutarate/2-oxoacid ferredoxin oxidoreductase subunit beta: G3T16_02245.
- 2-Oxoglutarate => Succinyl-CoA. 2-Oxoglutarate + CoA + NAD+ <=> Succinyl-CoA + CO2 + NADH + H+ (R08549, EC 1.2.1.105). Catalysed by 2-oxoglutarate dehydrogenase E1 component: G3T16_02165; dihydrolipoyl dehydrogenase: G3T16_01000, lpdA (G3T16_02155); 2-oxoglutarate dehydrogenase E2 component (dihydrolipoamide succinyltransferase): odhB (G3T16_02160).
- 2-Oxoadipate => Glutaryl-CoA. 2-Oxoadipate + CoA + NAD+ <=> Glutaryl-CoA + CO2 + NADH + H+ (R01933, EC 1.2.1.-). Catalysed by dihydrolipoyl dehydrogenase: G3T16_01000, lpdA; 2-oxoglutarate dehydrogenase E2 component (dihydrolipoamide succinyltransferase): odhB.
- Pyruvate => Acetyl-CoA. Pyruvate + CoA + NAD+ <=> Acetyl-CoA + CO2 + NADH + H+ (R00209, EC 1.2.1.104). Catalysed by pyruvate dehydrogenase E1 component: aceE (G3T16_13690); dihydrolipoyl dehydrogenase: G3T16_01000, lpdA; pyruvate dehydrogenase E2 component (dihydrolipoyllysine-residue acetyltransferase): G3T16_09610, aceF (G3T16_13695).
- Pyruvate => Acetyl-CoA. 2 Reduced ferredoxin + Acetyl-CoA + CO2 + 2 H+ <=> 2 Oxidized ferredoxin + Pyruvate + CoA (R01196, EC 1.2.7.11). Catalysed by 2-oxoglutarate/2-oxoacid ferredoxin oxidoreductase subunit alpha: G3T16_02250; 2-oxoglutarate/2-oxoacid ferredoxin oxidoreductase subunit beta: G3T16_02245.
- 3-Methyl-2-oxobutanoic acid => 2-Methylpropanoyl-CoA. 3-Methyl-2-oxobutanoic acid + CoA + NAD+ <=> 2-Methylpropanoyl-CoA + CO2 + NADH + H+ (R01210, EC 1.2.1.25). Catalysed by 2-oxoisovalerate dehydrogenase E1 component subunit alpha: G3T16_03540; 2-oxoisovalerate dehydrogenase E1 component subunit beta: G3T16_03545; dihydrolipoyl dehydrogenase: G3T16_01000, lpdA; 2-oxoisovalerate dehydrogenase E2 component (dihydrolipoyl transacylase): G3T16_03550; 2-oxoisovalerate dehydrogenase E1 component: G3T16_10495.
- 2-Oxobutanoate <=> (S)-2-Aminobutanoate. (S)-2-Aminobutanoate + 2-Oxoglutarate <=> 2-Oxobutanoate + L-Glutamate (R10991, EC 2.6.1.42). Catalysed by branched-chain amino acid aminotransferase: G3T16_03590, G3T16_10020.
- (S)-3-Methyl-2-oxopentanoic acid => (S)-2-Methylbutanoyl-CoA. (S)-3-Methyl-2-oxopentanoic acid + CoA + NAD+ <=> (S)-2-Methylbutanoyl-CoA + CO2 + NADH + H+ (R03171, EC 1.2.1.25). Catalysed by 2-oxoisovalerate dehydrogenase E1 component subunit alpha: G3T16_03540; 2-oxoisovalerate dehydrogenase E1 component subunit beta: G3T16_03545; dihydrolipoyl dehydrogenase: G3T16_01000, lpdA; 2-oxoisovalerate dehydrogenase E2 component (dihydrolipoyl transacylase): G3T16_03550; 2-oxoisovalerate dehydrogenase E1 component: G3T16_10495.
- Oxaloacetate <=> L-Aspartate. L-Aspartate + 2-Oxoglutarate <=> Oxaloacetate + L-Glutamate (R00355, EC 2.6.1.1). Catalysed by aspartate aminotransferase: G3T16_04720.
- alpha-Isopropylmalate => (2R,3S)-3-Isopropylmalate. (2R,3S)-3-Isopropylmalate <=> alpha-Isopropylmalate (R10170, EC 4.2.1.33). Catalysed by 3-isopropylmalate/(R)-2-methylmalate dehydratase large subunit: leuC; 3-isopropylmalate/(R)-2-methylmalate dehydratase small subunit: leuD.
- (2R,3S)-3-Isopropylmalate => 4-Methyl-2-oxopentanoate. (2R,3S)-3-Isopropylmalate + NAD+ <=> 4-Methyl-2-oxopentanoate + CO2 + NADH + H+ (R10052, EC 1.1.1.85). Catalysed by 3-isopropylmalate dehydrogenase: leuB.
- 4-Methyl-2-oxopentanoate <=> L-Leucine. L-Leucine + 2-Oxoglutarate <=> 4-Methyl-2-oxopentanoate + L-Glutamate (R01090, EC 2.6.1.42). Catalysed by branched-chain amino acid aminotransferase: G3T16_03590, G3T16_10020.
- 4-Methyl-2-oxopentanoate => 3-Methylbutanoyl-CoA. 4-Methyl-2-oxopentanoate + CoA + NAD+ <=> 3-Methylbutanoyl-CoA + CO2 + NADH + H+ (R01651, EC 1.2.1.25). Catalysed by 2-oxoisovalerate dehydrogenase E1 component subunit alpha: G3T16_03540; 2-oxoisovalerate dehydrogenase E1 component subunit beta: G3T16_03545; dihydrolipoyl dehydrogenase: G3T16_01000, lpdA; 2-oxoisovalerate dehydrogenase E2 component (dihydrolipoyl transacylase): G3T16_03550; 2-oxoisovalerate dehydrogenase E1 component: G3T16_10495.
- 2-(2'-Methylthio)ethylmalic acid <=> 3-(2'-Methylthio)ethylmalic acid (R08620, EC 4.2.1.170). Catalysed by 3-isopropylmalate/(R)-2-methylmalate dehydratase large subunit: leuC.
- Links 2-Oxo-5-methylthiopentanoic acid and Homomethionine. 2-Oxo-5-methylthiopentanoic acid + L-Amino acid <=> Homomethionine + 2-Oxo acid (R08622, EC 2.6.1.-). Catalysed by branched-chain amino acid aminotransferase: G3T16_03590, G3T16_10020.
- 2-(3'-Methylthio)propylmalic acid <=> 3-(3'-Methylthio)propylmalic acid (R08624, EC 4.2.1.170). Catalysed by 3-isopropylmalate/(R)-2-methylmalate dehydratase large subunit: leuC.
- Links 2-Oxo-6-methylthiohexanoic acid and Dihomomethionine. 2-Oxo-6-methylthiohexanoic acid + L-Amino acid <=> Dihomomethionine + 2-Oxo acid (R08626, EC 2.6.1.-). Catalysed by branched-chain amino acid aminotransferase: G3T16_03590, G3T16_10020.
- 2-(4'-Methylthio)butylmalic acid <=> 3-(4'-Methylthio)butylmalic acid (R08628, EC 4.2.1.170). Catalysed by 3-isopropylmalate/(R)-2-methylmalate dehydratase large subunit: leuC.
- 2-(5'-Methylthio)pentylmalic acid <=> 3-(5'-Methylthio)pentylmalic acid (R08634, EC 4.2.1.170). Catalysed by 3-isopropylmalate/(R)-2-methylmalate dehydratase large subunit: leuC.
- 2-(6'-Methylthio)hexylmalic acid <=> 3-(6'-Methylthio)hexylmalic acid (R08641, EC 4.2.1.170). Catalysed by 3-isopropylmalate/(R)-2-methylmalate dehydratase large subunit: leuC.
- 2-(7'-Methylthio)heptylmalic acid <=> 3-(7'-Methylthio)heptylmalic acid (R08645, EC 4.2.1.170). Catalysed by 3-isopropylmalate/(R)-2-methylmalate dehydratase large subunit: leuC.

## Modules complete in this genome
- Valine/isoleucine biosynthesis, pyruvate => valine / 2-oxobutanoate => isoleucine (M00019)
- Ornithine biosynthesis, glutamate => ornithine (M00028)
- Ectoine biosynthesis, aspartate => ectoine (M00033)
- Citrate cycle, first carbon oxidation, oxaloacetate => 2-oxoglutarate (M00010)
- Leucine biosynthesis, 2-oxoisovalerate => 2-oxoisocaproate (M00432)
- Pyruvate oxidation, pyruvate => acetyl-CoA (M00307)

## Related pathways
- Citrate cycle (TCA cycle); Arginine biosynthesis; Alanine, aspartate and glutamate metabolism; Glycine, serine and threonine metabolism; Cysteine and methionine metabolism; Valine, leucine and isoleucine biosynthesis; Lysine biosynthesis; Lysine degradation; Pyruvate metabolism; Propanoate metabolism; Methane metabolism
